# Cardiolipin Biosynthesis CL(18:0/20:4(5Z,8Z,11Z,14Z)/22:5(4Z,7Z,10Z,13Z,16Z)/22:5(7Z,10Z,13Z,16Z,19Z)) (SMP0078473, PW079489)

Organism: Bos taurus
Category: Metabolite Pathway / Metabolic
Propagated by homology from SMP0028275

## Description
Cardiolipin (CL) is an important component of the inner mitochondrial membrane where it constitutes about 20% of the total lipid composition. It is essential for the optimal function of numerous enzymes that are involved in mitochondrial energy metabolism. (Wikipedia) Cardiolipin biosynthesis occurs mainly in the mitochondria, but there also exists an alternative synthesis route for CDP-diacylglycerol that takes place in the endoplasmic reticulum. This second route may supplement this pathway. All membrane-localized enzymes are coloured dark green in the image. First, dihydroxyacetone phosphate (or glycerone phosphate) from glycolysis is used by the cytosolic enzyme glycerol-3-phosphate dehydrogenase [NAD(+)] to synthesize sn-glycerol 3-phosphate. Second, the mitochondrial outer membrane enzyme glycerol-3-phosphate acyltransferase esterifies an acyl-group to the sn-1 position of sn-glycerol 3-phosphate to form 1-acyl-sn-glycerol 3-phosphate (lysophosphatidic acid or LPA). Third, the enzyme 1-acyl-sn-glycerol-3-phosphate acyltransferase converts LPA into phosphatidic acid (PA or 1,2-diacyl-sn-glycerol 3-phosphate) by esterifying an acyl-group to the sn-2 position of the glycerol backbone. PA is then transferred to the inner mitochondrial membrane to continue cardiolipin synthesis. Fourth, magnesium-dependent phosphatidate cytidylyltransferase catalyzes the conversion of PA into CDP-diacylglycerol. Fifth, CDP-diacylglycerol--glycerol-3-phosphate 3-phosphatidyltransferase synthesizes phosphatidylglycerophosphate (PGP). Sixth, phosphatidylglycerophosphatase and protein-tyrosine phosphatase dephosphorylates PGP to form phosphatidylglycerol (PG). Last, cardiolipin synthase catalyzes the synthesis of cardiolipin by transferring a phosphatidyl group from a second CDP-diacylglycerol to PG. It requires a divalent metal cation cofactor.

## Steps
1. NADH + Dihydroxyacetone phosphate + Hydrogen Ion => NAD + Glycerol 3-phosphate; catalysed by Glycerol-3-phosphate dehydrogenase [NAD(+)], cytoplasmic (GPD1)
2. Stearoyl-CoA + Glycerol 3-phosphate => Coenzyme A + LPA(18:0/0:0); catalysed by Dihydroxyacetone phosphate acyltransferase (GNPAT)
3. LPA(18:0/0:0) + Arachidonyl-CoA => Coenzyme A + PA(18:0/20:4(5Z,8Z,11Z,14Z)); catalysed by 1-acyl-sn-glycerol-3-phosphate acyltransferase delta (AGPAT4)
4. Transport: PA(18:0/20:4(5Z,8Z,11Z,14Z)) [Mitochondrial Outer Membrane] => PA(18:0/20:4(5Z,8Z,11Z,14Z)) [Mitochondrial Inner Membrane]
5. Cytidine triphosphate + PA(18:0/20:4(5Z,8Z,11Z,14Z)) => CDP-DG(18:0/20:4(5Z,8Z,11Z,14Z)) + Pyrophosphate; catalysed by Phosphatidate cytidylyltransferase 2 (CDS2); EC 2.7.7.41
6. CDP-DG(18:0/20:4(5Z,8Z,11Z,14Z)) + Glycerol 3-phosphate => PGP(18:0/20:4(5Z,8Z,11Z,14Z)) + Cytidine monophosphate; catalysed by CDP-diacylglycerol--glycerol-3-phosphate 3-phosphatidyltransferase, mitochondrial (PGS1); EC 2.7.8.5
7. PGP(18:0/20:4(5Z,8Z,11Z,14Z)) + Water => PG(18:0/20:4(5Z,8Z,11Z,14Z)) + Phosphate; catalysed by Protein tyrosine phosphatase, mitochondrial 1 (PTPMT1)
8. PG(18:0/20:4(5Z,8Z,11Z,14Z)) + CDP-DG(22:5(4Z,7Z,10Z,13Z,16Z)/22:5(7Z,10Z,13Z,16Z,19Z)) => Cytidine monophosphate + CL(18:0/20:4(5Z,8Z,11Z,14Z)/22:5(4Z,7Z,10Z,13Z,16Z)/22:5(7Z,10Z,13Z,16Z,19Z)); catalysed by CRLS1 protein (CRLS1)

## Linked pathways
Glycolysis via Dihydroxyacetone phosphate

## Proteins
Glycerol-3-phosphate dehydrogenase [NAD(+)], cytoplasmic (GPD1, Q5EA88); Phosphatidate cytidylyltransferase 2 (CDS2, A0JNC1); Dihydroxyacetone phosphate acyltransferase (GNPAT, A4IF87); CDP-diacylglycerol--glycerol-3-phosphate 3-phosphatidyltransferase, mitochondrial (PGS1, Q2KJ28); CRLS1 protein (CRLS1, A5PJS7); Protein tyrosine phosphatase, mitochondrial 1 (PTPMT1, Q2NKZ7); 1-acyl-sn-glycerol-3-phosphate acyltransferase delta (AGPAT4, Q5E9R2)

## Metabolites
Arachidonyl-CoA; CDP-DG(18:0/20:4(5Z,8Z,11Z,14Z)); CDP-DG(22:5(4Z,7Z,10Z,13Z,16Z)/22:5(7Z,10Z,13Z,16Z,19Z)); CL(18:0/20:4(5Z,8Z,11Z,14Z)/22:5(4Z,7Z,10Z,13Z,16Z)/22:5(7Z,10Z,13Z,16Z,19Z)); Coenzyme A; Cytidine monophosphate; Cytidine triphosphate; Dihydroxyacetone phosphate; Glycerol 3-phosphate; Hydrogen Ion; LPA(18:0/0:0); NAD; NADH; PA(18:0/20:4(5Z,8Z,11Z,14Z)); PG(18:0/20:4(5Z,8Z,11Z,14Z)); PGP(18:0/20:4(5Z,8Z,11Z,14Z)); Phosphate; Pyrophosphate; Stearoyl-CoA; Water

## References
PMID 22409430, PMID 16305752, PMID 19393038